Lactobacillus_reuteri_MM4_1A_ (opencobra/cobratoolbox): Heme synthesis
Organism: Limosilactobacillus reuteri MM4-1A
5 reactions and 5 genes.

reaction | equation | compartment | EC | gene rule | PMID
Ferrochelatase, cytosol | Fe2+ + Protoporphyrin => 2 H+ + Protoheme | cytosol | - | 548485.3.peg.709 | -
glutamate-1-semialdehyde aminotransferase | L-Glutamate 1-semialdehyde <=> 5-Amino-4-oxopentanoate | cytosol | 5.4.3.8 | 548485.3.peg.139 | -
porphobilinogen synthase | 2 5-Amino-4-oxopentanoate => 2 H2O + H+ + Porphobilinogen | cytosol | 4.2.1.24 | 548485.3.peg.138 | -
hydroxymethylbilane synthase | H2O + 4 Porphobilinogen => 4 Ammonium + Hydroxymethylbilane | cytosol | 2.5.1.61, 4.3.1.8 | 548485.3.peg.137 | -
uroporphyrinogen-III synthase | Hydroxymethylbilane => H2O + Uroporphyrinogen III | cytosol | 4.2.1.75 | 548485.3.peg.127 | -

Genes: 548485.3.peg.709, 548485.3.peg.139, 548485.3.peg.137, 548485.3.peg.138, 548485.3.peg.127